Riboflavin metabolism in an organism or community that the file does not name
Subsystem of SRR9205796.asm1 (Gibbons-Lab/2021_microbiome_course_data), a genome-scale metabolic model of an organism or community that the file does not name. It holds 3 reactions and 4 genes.
The model file names no subsystems; reactions are grouped by the subsystem or pathway that their identifiers have in BiGG, VMH, KEGG or MetaCyc, so a group may be only a fragment of its pathway.

reaction | equation | compartment | EC | gene rule | PMID
Acid phosphatase (FMN) | FMN C17H19N4O9P + H2O => Phosphate + Riboflavin C17H20N4O6 | cytosol | 3.1.3.102, 3.1.3.2 | k141_72_7 or k141_75_13 | -
GTP cyclohydrolase II | GTP + 3 H2O => 2 5 Diamino 6 hydroxy 4 5 phosphoribosylamino pyrimidine + Formate + 2 H+ + Diphosphate | cytosol | - | k141_53_10 | -
Diaminohydroxyphosphoribosylaminopyrimidine deaminase | 2 5 Diamino 6 hydroxy 4 5 phosphoribosylamino pyrimidine + H2O + H+ => 5-Amino-6-(5'-phosphoribosylamino)uracil + Ammonium | cytosol | - | k141_111_22 | -